# Cardiolipin Biosynthesis CL(i-13:0/a-17:0/i-17:0/18:0) (SMP0421130)

Organism: Mus musculus
Category: Metabolite Pathway / Metabolic

## Summary
Cardiolipin (CL) is an important component of the inner mitochondrial membrane where it constitutes about 20% of the total lipid composition. It is essential for the optimal function of numerous enzymes that are involved in mitochondrial energy metabolism (Wikipedia). Cardiolipin biosynthesis occurs mainly in the mitochondria, but there also exists an alternative synthesis route for CDP-diacylglycerol that takes place in the endoplasmic reticulum. This second route may supplement this pathway. All membrane-localized enzymes are coloured dark green in the image. First, dihydroxyacetone phosphate (or glycerone phosphate) from glycolysis is used by the cytosolic enzyme glycerol-3-phosphate dehydrogenase [NAD(+)] to synthesize sn-glycerol 3-phosphate. Second, the mitochondrial outer membrane enzyme glycerol-3-phosphate acyltransferase esterifies an acyl-group to the sn-1 position of sn-glycerol 3-phosphate to form 1-acyl-sn-glycerol 3-phosphate (lysophosphatidic acid or LPA). Third, the enzyme 1-acyl-sn-glycerol-3-phosphate acyltransferase converts LPA into phosphatidic acid (PA or 1,2-diacyl-sn-glycerol 3-phosphate) by esterifying an acyl-group to the sn-2 position of the glycerol backbone. PA is then transferred to the inner mitochondrial membrane to continue cardiolipin synthesis. Fourth, magnesium-dependent phosphatidate cytidylyltransferase catalyzes the conversion of PA into CDP-diacylglycerol. Fifth, CDP-diacylglycerol--glycerol-3-phosphate 3-phosphatidyltransferase synthesizes phosphatidylglycerophosphate (PGP). Sixth, phosphatidylglycerophosphatase and protein-tyrosine phosphatase dephosphorylates PGP to form phosphatidylglycerol (PG). Last, cardiolipin synthase catalyzes the synthesis of cardiolipin by transferring a phosphatidyl group from a second CDP-diacylglycerol to PG. It requires a divalent metal cation cofactor.

## References
PMID 3027100, PMID 3755721, PMID 3015943, PMID 1721057, PMID 16682971, PMID 16141072